A KEGG organism pathway
Organism: Mannheimia pernigra ZY170218 (Prokaryotes > Bacteria > other Gammaproteobacteria > Mannheimia)
Derived from the reference map by orthology, which does not show that the pathway is active here.
Only part of this genome's gene assignments is listed here.

Reactions
2-Oxo-3-hydroxy-4-phosphobutanoate <=> O-Phospho-4-hydroxy-L-threonine. O-Phospho-4-hydroxy-L-threonine + 2-Oxoglutarate <=> 2-Oxo-3-hydroxy-4-phosphobutanoate + L-Glutamate (R05085, EC 2.6.1.52). Catalysed by phosphoserine aminotransferase: serC (GM695_07695).
Pyridoxine phosphate => Pyridoxal phosphate. Pyridoxine phosphate + Oxygen <=> Hydrogen peroxide + Pyridoxal phosphate (R00278, EC 1.4.3.5). Catalysed by pyridoxamine 5'-phosphate oxidase: pdxH (GM695_02330).
D-Ribose 5-phosphate + D-Glyceraldehyde 3-phosphate + L-Glutamine => Pyridoxal phosphate. D-Ribose 5-phosphate + D-Glyceraldehyde 3-phosphate + L-Glutamine <=> Pyridoxal phosphate + L-Glutamate + 3 H2O + Orthophosphate (R10089, EC 4.3.3.6). Catalysed by pyridoxal 5'-phosphate synthase pdxS subunit: pdxS (GM695_04170); pyridoxal 5'-phosphate synthase pdxT subunit: pdxT (GM695_04165).
O-Phospho-4-hydroxy-L-threonine => 4-Hydroxy-L-threonine. O-Phospho-4-hydroxy-L-threonine + H2O <=> 4-Hydroxy-L-threonine + Orthophosphate (R05086, EC 4.2.3.1). Catalysed by threonine synthase: thrC (GM695_03360).
Pyridoxal => Pyridoxal phosphate. ATP + Pyridoxal <=> ADP + Pyridoxal phosphate (R00174, EC 2.7.1.35). Catalysed by pyridoxine kinase: pdxY (GM695_01340).
Pyridoxine <=> Pyridoxal. Pyridoxine + Oxygen <=> Pyridoxal + Hydrogen peroxide (R01711, EC 1.4.3.5). Catalysed by pyridoxamine 5'-phosphate oxidase: pdxH.
Pyridoxine => Pyridoxine phosphate. ATP + Pyridoxine <=> ADP + Pyridoxine phosphate (R01909, EC 2.7.1.35). Catalysed by pyridoxine kinase: pdxY.
Pyridoxamine phosphate => Pyridoxal phosphate. Pyridoxamine phosphate + H2O + Oxygen <=> Pyridoxal phosphate + Ammonia + Hydrogen peroxide (R00277, EC 1.4.3.5). Catalysed by pyridoxamine 5'-phosphate oxidase: pdxH.
Pyridoxamine <=> Pyridoxal. Pyridoxamine + H2O + Oxygen <=> Pyridoxal + Ammonia + Hydrogen peroxide (R01710, EC 1.4.3.5). Catalysed by pyridoxamine 5'-phosphate oxidase: pdxH.
Pyridoxamine => Pyridoxamine phosphate. ATP + Pyridoxamine <=> ADP + Pyridoxamine phosphate (R02493, EC 2.7.1.35). Catalysed by pyridoxine kinase: pdxY.

Name of this pathway: Vitamin B6 metabolism - Mannheimia pernigra ZY170218
KEGG pathway mann00750
Class: Metabolism > Metabolism of cofactors and vitamins

Modules complete in this genome
Pyridoxal phosphate biosynthesis, R5P + glyceraldehyde-3P + glutamine => pyridoxal-P (M00916)
